Citric acid cycle in Salmonella enterica subsp enterica serovar Agona str 15 H 03
Subsystem of AGORA2 Salmonella enterica subsp enterica serovar Agona str 15 H 03, a genome-scale metabolic model of Salmonella enterica subsp enterica serovar Agona str 15 H 03, version 2.01. It holds 23 reactions and 39 genes.

reaction | equation | compartment | EC | gene rule | PMID
ACONTa: aconitase (half-reaction A, Citrate hydro-lyase) | Citrate <=> cis-Aconitate + H2O | cytosol | 4.2.1.3 | SA15_RS08755 or ((SA15_RS17640 or WP_000099463.1) and SA15_RS17640) | -
ACONTb: aconitase (half-reaction B, Isocitrate hydro-lyase) | cis-Aconitate + H2O <=> Isocitrate | cytosol | 4.2.1.3 | SA15_RS08755 or ((SA15_RS17640 or WP_000099463.1) and SA15_RS17640) | -
ICDHxi: isocitrate dehydrogenase NAD irreversible | Isocitrate + NAD+ => 2-Oxoglutarate + CO2 + NADH | cytosol | - | - | -
r0163c: 2-oxoglutarate dehydrogenase | 2-Oxoglutarate + H+ + Thiamine diphosphate => 3-Carboxy-1-hydroxypropyl-ThPP + CO2 | cytosol | 1.2.4.2 | 1265680.3.1321_12.peg or 1265680.3.1322_11.peg or 1265680.3.432_13.peg | -
3CARLPDH: 3-Carboxy-1-hydroxypropyl-ThPP:lipoamide | 3-Carboxy-1-hydroxypropyl-ThPP + lipoamide <=> S-Succinyldihydrolipoamide + Thiamine diphosphate | cytosol | 1.2.4.2 | 1265680.3.1321_12.peg or 1265680.3.1322_11.peg or 1265680.3.432_13.peg | -
ICDHy: Isocitrate Dehydrogenase (NADP) | Isocitrate + NADP+ => 2-Oxoglutarate + CO2 + NADPH | cytosol | 1.1.1.42 | 1265680.3.2664_7.peg | -
ICL: Isocitrate lyase | Isocitrate => glyoxylate + Succinate | cytosol | 4.1.3.1 | 1265680.3.4088_41.peg | -
SUCD1i: succinate dehydrogenase | FAD + Succinate => FADH2 + Fumarate | cytosol | - | - | -
FRD2: fumarate reductase | Fumarate + Menaquinol 8 => Menaquinone 8 + Succinate | cytosol | 1.3.99.1 | 1265680.3.2475_26.peg or 1265680.3.2476_24.peg or 1265680.3.2478_22.peg | -
SUCDimq: succinate dehydrogenase (irreversible) (menaquinone8) | Menaquinone 8 + Succinate => Fumarate + Menaquinol 8 | cytosol | - | 1265680.3.1325_33.peg or 1265680.3.1326_29.peg | -
FRD3: fumarate reductase | 2-Demethylmenaquinol 8 + Fumarate => 2-Demethylmenaquinone 8 + Succinate | cytosol | 1.3.99.1 | 1265680.3.2475_26.peg or 1265680.3.2476_24.peg or 1265680.3.2478_22.peg | -
SUCDi: succinate dehydrogenase (irreversible) | Ubiquinone-8 + Succinate => Fumarate + Ubiquinol-8 | cytosol | 1.3.5.2 | 1265680.3.1325_33.peg or 1265680.3.1326_29.peg | -
FRD7: fumarate reductase | Fumarate + Ubiquinol-8 => Ubiquinone-8 + Succinate | cytosol | 1.3.99.1 | - | -
SUCOAS: succinyl-CoA synthetase (ADP-forming) | ATP + CoA + Succinate <=> ADP + phosphate + Succinyl-CoA | cytosol | 6.2.1.5 | 1265680.3.1319_20.peg or 1265680.3.1320_21.peg | -
r0556ci: succinyl-CoA:enzyme N6-(dihydrolipoyl)lysine S-succinyltransferase, irreversible | dihydrolipoamide + Succinyl-CoA => S-Succinyldihydrolipoamide + CoA | cytosol | - | 1265680.3.1321_12.peg or 1265680.3.1322_11.peg or 1265680.3.432_13.peg | -
FUM: Fumarase | Fumarate + H2O <=> L-malate | cytosol | 4.2.1.2 | 1265680.3.1377_35.peg or 1265680.3.2461_36.peg or 1265680.3.570_34.peg or 1265680.3.571_36.peg | -
MDH: Malate Dehydrogenase | L-malate + NAD+ <=> H+ + NADH + Oxaloacetate | cytosol | 1.1.1.299, 1.1.1.37 | 1265680.3.2125_38.peg | -
OAACLi: ITP oxaloacetate carboxy lyase adding ITP phosphoenolpyruvate forming, irreversible | ITP(3-) + Oxaloacetate => CO2 + IDP(3-) + Phosphoenolpyruvate | cytosol | - | SA15_RS22345 or WP_006494236.1 | -
OAASr: Oxaloacetate synthase, reversible | Citrate + CoA + H+ <=> Acetyl-CoA + H2O + Oxaloacetate | cytosol | 2.3.3.1, 2.3.3.3, 4.1.3.7 | 1265680.3.1327.peg | -
PPCK: phosphoenolpyruvate carboxykinase | ATP + Oxaloacetate => ADP + CO2 + Phosphoenolpyruvate | cytosol | 4.1.1.49 | SA15_RS11810 | -
ME1: malic enzyme (NAD) | L-malate + NAD+ => CO2 + NADH + Pyruvate | cytosol | 1.1.1.38 | SA15_RS16895 or WP_000450515.1 | -
CITL: Citrate Lyase | Citrate => Acetate + Oxaloacetate | cytosol | 4.1.3.6 | (SA15_RS10975 or SA15_RS08270) or (SA15_RS10970 or SA15_RS08275) or (SA15_RS08265 or SA15_RS10980) | -
SUCD4: succinate dehyrdogenase | FADH2 + Ubiquinone-8 <=> FAD + Ubiquinol-8 | cytosol | 1.3.99.1 | ((SA15_RS12815 or SA15_RS18015) and (SA15_RS12820 or WP_000775561.1 or SA15_RS18020)) or SA15_RS12830 or SA15_RS12825 | -